One subsystem of Lactobacillus plantarum strain CIF17A4 (Tjmoutinho/Lactobacillus), a genome-scale metabolic model of Lactiplantibacillus plantarum: 14 reactions and 20 genes.
The model file names no subsystems; reactions are grouped by the subsystem or pathway that their identifiers have in BiGG, VMH, KEGG or MetaCyc, so a group may be only a fragment of its pathway.

- H2O + NADP + 4-Oxobutanoate → NADPH + Succinate + 2 H+ in the cytosol. Succinate-semialdehyde:NADP+ oxidoreductase (EC 1.2.1.16, 1.2.1.79), encoded by 1590_._342_._peg_._2130.
- H2O + N-Acetyl-L-aspartate ⇌ Acetate + L-Aspartate in the cytosol. N-Acetyl-L-aspartate amidohydrolase (EC 3.5.1.15), encoded by 1590_._342_._peg_._1660.
- H2O + ATP + L-Aspartate + L-Glutamine → PPi + AMP + L-Glutamate + 2 H+ + L-Asparagine in the cytosol. L-aspartate:L-glutamine amido-ligase (AMP-forming) (EC 6.3.5.4), encoded by 1590_._342_._peg_._1003 or 1590_._342_._peg_._2135.
- ATP + NH3 + L-Glutamate → ADP + Phosphate + L-Glutamine + H+ in the cytosol. L-Glutamate:ammonia ligase (ADP-forming) (EC 6.3.1.2), encoded by 1590_._342_._peg_._208.
- H2O + NADP + L-Glutamate ⇌ NADPH + NH3 + 2-Oxoglutarate + H+ in the cytosol. L-Glutamate:NADP+ oxidoreductase (deaminating) (EC 1.4.1.3, 1.4.1.4), encoded by 1590_._342_._peg_._2121.
- 2-Oxoglutarate + L-Aspartate ⇌ L-Glutamate + Oxaloacetate in the cytosol. L-Aspartate:2-oxoglutarate aminotransferase (EC 2.6.1.1), encoded by 1590_._342_._peg_._1609 or 1590_._342_._peg_._1610 or 1590_._342_._peg_._2898 or 1590_._342_._peg_._623 or 1590_._342_._peg_._72 or 1590_._342_._peg_._74 or 1590_._342_._peg_._919.
- L-Glutamate + H+ → CO2 + GABA in the cytosol. L-glutamate 1-carboxy-lyase (4-aminobutanoate-forming) (EC 4.1.1.15), encoded by 1590_._342_._peg_._512.
- H2O + L-Asparagine → NH3 + L-Aspartate in the cytosol. L-Asparagine amidohydrolase (EC 3.5.1.1, 3.5.1.38), encoded by 1590_._342_._peg_._1563.
- ATP + NH3 + L-Aspartate → PPi + AMP + 2 H+ + L-Asparagine in the cytosol. L-Aspartate:ammonia ligase (AMP-forming) (EC 6.3.1.1, 6.3.5.4), encoded by 1590_._342_._peg_._983.
- ATP + L-Aspartate + Citrulline ⇌ PPi + AMP + 2 H+ + L-Argininosuccinate in the cytosol. L-Citrulline:L-aspartate ligase (AMP-forming) (EC 6.3.4.5), encoded by 1590_._342_._peg_._1296.
- L-Argininosuccinate ⇌ L-Arginine + Fumarate in the cytosol. 2-(Nomega-L-arginino)succinate arginine-lyase (fumarate-forming) (EC 4.3.2.1), encoded by 1590_._342_._peg_._1297.
- L-Aspartate ⇌ NH3 + Fumarate in the cytosol. L-Aspartate ammonia-lyase (EC 3.5.1.38, 4.3.1.1), encoded by 1590_._342_._peg_._2699.
- H2O + NAD + 4-Oxobutanoate → NADH + Succinate + 2 H+ in the cytosol. Succinate-semialdehyde:NAD+ oxidoreductase (EC 1.2.1.16, 1.2.1.24), encoded by 1590_._342_._peg_._2130.
- H2O + 2 ATP + CO2 + NH3 ⇌ 2 ADP + Phosphate + 3 H+ + Carbamoylphosphate in the cytosol. Carbon-dioxide:ammonia ligase (ADP-forming,carbamate-phosphorylating) (EC 6.3.4.16, 6.3.4.16-), encoded by 1590_._342_._peg_._1942.

Genes: 1590_._342_._peg_._2130, 1590_._342_._peg_._1003, 1590_._342_._peg_._2135, 1590_._342_._peg_._1297, 1590_._342_._peg_._1660, 1590_._342_._peg_._983, 1590_._342_._peg_._208, 1590_._342_._peg_._1942, 1590_._342_._peg_._2121, 1590_._342_._peg_._1609, 1590_._342_._peg_._1610, 1590_._342_._peg_._2898, 1590_._342_._peg_._623, 1590_._342_._peg_._72, 1590_._342_._peg_._74, 1590_._342_._peg_._919, 1590_._342_._peg_._512, 1590_._342_._peg_._1296, 1590_._342_._peg_._1563, 1590_._342_._peg_._2699

Subsystem: Alanine, aspartate and glutamate metabolism